One subsystem of Path2Models BMID000000141719, a genome-scale metabolic model of Bifidobacterium longum subsp. infantis (strain 157F): 1 reaction and 1 gene.
The model assigns no subsystems; reactions are grouped by the KEGG pathway of their KEGG reaction, so a group may be only a fragment of its pathway. Arrows are two-way because the pipeline did not curate directions.

reaction | equation | compartment | EC | gene rule | PMID
Acetyl-CoA:carbon-dioxide ligase (ADP-forming) | H(+) + malonyl-CoA(5-) + ADP + phosphate <-> acetyl-CoA(4-) + ATP + bicarbonate | intracellular | 6.4.1.2 | BLIF_1805 | -

Subsystem: Aflatoxin biosynthesis